One subsystem of MAGs_co_5657 (ParkinsonLab/ChickenGIT_modeling), a genome-scale metabolic model of an organism or community that the file does not name: 6 reactions and 5 genes.

reaction | equation | compartment | EC | gene rule | PMID
ATP phosphohydrolase (protein-secreting) | H2O + ATP → ADP + Phosphate + H+ | cytosol | 7.1.2.2, 3.6.3.14 | (MAGs_co_5657_fna5_63158_61749 and MAGs_co_5657_fna5_65891_64377) or MAGs_co_5657_fna2_130770_132425 | -
2'-Deoxyadenosine 5'-diphosphate:oxidized-thioredoxin 2'-oxidoreductase | ADP + trdrd → H2O + dADP + trdox | cytosol | 1.17.4.1 | MAGs_co_5657_fna5_10526_11539 and MAGs_co_5657_fna5_8248_10500 | -
2'-Deoxyribonucleoside diphosphate:oxidized-thioredoxin 2'-oxidoreductase | H2O + trdox + 2'-Deoxyribonucleoside diphosphate ⇌ trdrd + Ribonucleoside diphosphate | cytosol | 1.17.4.1 | MAGs_co_5657_fna5_10526_11539 and MAGs_co_5657_fna5_8248_10500 | -
2'-Deoxyguanosine 5'-diphosphate:oxidized-thioredoxin 2'-oxidoreductase | GDP + trdrd → H2O + trdox + dGDP | cytosol | 1.17.4.1 | MAGs_co_5657_fna5_10526_11539 and MAGs_co_5657_fna5_8248_10500 | -
2'-Deoxyuridine 5'-diphosphate:oxidized-thioredoxin 2'-oxidoreductase | UDP + trdrd → H2O + trdox + dUDP | cytosol | 1.17.4.1 | MAGs_co_5657_fna5_10526_11539 and MAGs_co_5657_fna5_8248_10500 | -
2'-Deoxycytidine diphosphate:oxidized-thioredoxin 2'-oxidoreductase | CDP + trdrd → H2O + dCDP + trdox | cytosol | 1.17.4.1 | MAGs_co_5657_fna5_10526_11539 and MAGs_co_5657_fna5_8248_10500 | -

Genes: MAGs_co_5657_fna5_63158_61749, MAGs_co_5657_fna5_65891_64377, MAGs_co_5657_fna2_130770_132425, MAGs_co_5657_fna5_10526_11539, MAGs_co_5657_fna5_8248_10500

Subsystem: pyrimidine deoxyribonucleotides de novo biosynthesis III